# De Novo Triacylglycerol Biosynthesis TG(18:1(9Z)/20:0/20:0) (SMP0015994, PW016869)

Organism: Homo sapiens
Category: Metabolic

## Summary
A triglyceride (TG, triacylglycerol, TAG, or triacylglyceride) is an ester derived from glycerol and three fatty acids. Triglycerides are the main constituents of body fat in humans and other animals, as well as vegetable fat. They are also present in the blood to enable the bidirectional transference of adipose fat and blood glucose from the liver, and are a major component of human skin oils. (Wikipedia) De novo biosynthesis of triglycerides is also known as the phosphatidic acid pathway, and it is mainly associated with the liver and adipose tissue. All membrane-localized enzymes are coloured dark green in the image. First, dihydroxyacetone phosphate (or glycerone phosphate) from glycolysis is used by the cytosolic enzyme glycerol-3-phosphate dehydrogenase [NAD(+)] to synthesize sn-glycerol 3-phosphate. Second, the mitochondrial outer membrane enzyme glycerol-3-phosphate acyltransferase esterifies an acyl-group to the sn-1 position of sn-glycerol 3-phosphate to form 1-acyl-sn-glycerol 3-phosphate (lysophosphatidic acid or LPA). The next three steps are localized to the endoplasmic reticulum membrane. The enzyme 1-acyl-sn-glycerol-3-phosphate acyltransferase converts LPA into phosphatidic acid (1,2-diacyl-sn-glycerol 3-phosphate) by esterifying an acyl-group to the sn-2 position of the glycerol backbone. Next, magnesium-dependent phosphatidate phosphatase catalyzes the conversion of phosphatidic acid into diacylglycerol. Last, the enzyme diacylglycerol O-acyltransferase synthesizes triacylglycerol from diacylglycerol and a fatty acyl-CoA.

## Proteins
Glycerol-3-phosphate acyltransferase 1, mitochondrial (GPAM, Q9HCL2); Glycerol-3-phosphate dehydrogenase [NAD(+)], cytoplasmic (GPD1, P21695); 1-acyl-sn-glycerol-3-phosphate acyltransferase alpha (AGPAT1, Q99943); Diacylglycerol O-acyltransferase 1 (DGAT1, O75907); Phosphatidate phosphatase LPIN1 (LPIN1, Q14693)

## Metabolites
Coenzyme A; DG(18:1(9Z)/20:0/0:0); Dihydroxyacetone phosphate; Eicosanoyl-CoA; Glycerol 3-phosphate; Hydrogen Ion; LPA(18:1(9Z)/0:0); NAD; NADH; Oleoyl-CoA; PA(18:1(9Z)/20:0); Phosphate; TG(18:1(9Z)/20:0/20:0)[iso3]; Water

## Steps
1. NADH + Dihydroxyacetone phosphate + Hydrogen Ion => NAD + Glycerol 3-phosphate; catalyst: Glycerol-3-phosphate dehydrogenase [NAD(+)], cytoplasmic (GPD1)
2. Oleoyl-CoA + Glycerol 3-phosphate => Coenzyme A + LPA(18:1(9Z)/0:0); catalyst: Glycerol-3-phosphate acyltransferase 1, mitochondrial (GPAM)
3. Eicosanoyl-CoA + LPA(18:1(9Z)/0:0) => Coenzyme A + PA(18:1(9Z)/20:0); catalyst: 1-acyl-sn-glycerol-3-phosphate acyltransferase alpha (AGPAT1)
4. Water + PA(18:1(9Z)/20:0) => DG(18:1(9Z)/20:0/0:0) + Phosphate; catalyst: Phosphatidate phosphatase LPIN1 (LPIN1)
5. Eicosanoyl-CoA + DG(18:1(9Z)/20:0/0:0) => Coenzyme A + TG(18:1(9Z)/20:0/20:0)[iso3]; catalyst: Diacylglycerol O-acyltransferase 1 (DGAT1)

## Linked pathways
Glycolysis via Dihydroxyacetone phosphate

## References
PMID 18238778, PMID 21873652, PMID 16214399, PMID 8944226, PMID 24549054, PMID 7772607, PMID 14702039, PMID 17974005